One subsystem of GCA_003086385-draft (mjrimon/Sulfolobus-panGEM), a genome-scale metabolic model of an organism or community that the file does not name: 45 reactions and 3 genes.

1. Butanoyl-CoA:oxygen 2-oxidoreductase, EC 1.3.8.1
   Crotonyl-CoA + FADH2 → H+ + FAD + Butyryl-CoA  (cytosol)
   Genes: PVU68138.1

2. (S)-3-Hydroxybutanoyl-CoA:NAD+ oxidoreductase, EC 1.1.1.35
   NAD + (S)-3-Hydroxybutyryl-CoA ⇌ H+ + NADH + Acetoacetyl-CoA  (cytosol)
   Genes: PVU68206.1

3. 2-Methylpropanoyl-CoA:oxygen 2,3-oxidoreductase, EC 1.3.8.1
   O2 + 2 Isobutyryl-CoA → 2 H2O + 2 Methacrylyl-CoA  (cytosol)
   Genes: PVU68138.1

4. (S)-3-Hydroxyisobutyryl-CoA hydro-lyase, EC 4.2.1.17
   H2O + Methacrylyl-CoA ⇌ (S)-3-Hydroxyisobutyryl-CoA  (cytosol)
   Genes: PVU68197.1 and PVU68206.1

5. Enoyl-CoA hydratase, EC 4.2.1.17
   H+ + H2O + Methacrylyl-CoA ⇌ 3-Hydroxyisobutyryl-CoA  (cytosol)
   Genes: PVU68197.1 and PVU68206.1

6. 3-Hydroxypropionyl-CoA hydro-lyase, EC 4.2.1.116
   3-Hydroxypropanoyl-CoA ⇌ H2O + Acrylyl-CoA  (cytosol)
   Genes: PVU68197.1 and PVU68206.1

7. (S)-2-methylbutanoyl-CoA:oxygen 2,3-oxidoreductase, EC 1.3.8.1
   O2 + 2 2-Methylbutyryl-CoA → 2 H2O + 2 Tiglyl-CoA  (cytosol)
   Genes: PVU68138.1

8. (2S,3S)-3-Hydroxy-2-methylbutanoyl-CoA hydro-liase, EC 4.2.1.17
   2-methyl-3-hydroxy-butyryl-CoA ⇌ H2O + Tiglyl-CoA  (cytosol)
   Genes: PVU68197.1 and PVU68206.1

9. Enoyl-CoA-hydratase-1, EC 4.2.1.17
   H+ + H2O + Tiglyl-CoA ⇌ 3-Hydroxy-2-methyl-butyryl-CoA  (cytosol)
   Genes: PVU68197.1 and PVU68206.1

10. 3-Hydroxyisopentyl-CoA hydro-lyase, EC 4.2.1.17
   3-Hydroxyisovaleryl-CoA ⇌ H+ + H2O + Dimethylacryloyl-CoA  (cytosol)
   Genes: PVU68197.1 and PVU68206.1

11. (S)-3-Hydroxydodecanoyl-CoA hydro-lyase, EC 4.2.1.74
   (S)-3-Hydroxydodecanoyl-CoA ⇌ H2O + (2E)-Dodecenoyl-CoA  (cytosol)
   Genes: PVU68197.1 and PVU68206.1

12. (S)-3-Hydroxyhexadecanoyl-CoA:NAD+ oxidoreductase, EC 1.1.1.35
   NAD + (S)-3-Hydroxyhexadecanoyl-CoA ⇌ H+ + NADH + 3-Oxopalmitoyl-CoA  (cytosol)
   Genes: PVU68206.1

13. (S)-3-Hydroxyhexadecanoyl-CoA hydro-lyase, EC 4.2.1.74
   (S)-3-Hydroxyhexadecanoyl-CoA ⇌ H2O + (2E)-Hexadecenoyl-CoA  (cytosol)
   Genes: PVU68197.1 and PVU68206.1

14. (S)-3-Hydroxydodecanoyl-CoA:NAD+ oxidoreductase, EC 1.1.1.35
   NAD + (S)-3-Hydroxydodecanoyl-CoA ⇌ H+ + NADH + 3-Oxododecanoyl-CoA  (cytosol)
   Genes: PVU68206.1

15. (S)-Hydroxydecanoyl-CoA:NAD+ oxidoreductase, EC 1.1.1.35
   NAD + (S)-Hydroxydecanoyl-CoA ⇌ H+ + NADH + 3-Oxodecanoyl-CoA  (cytosol)
   Genes: PVU68206.1

16. (S)-Hydroxydecanoyl-CoA hydro-lyase, EC 4.2.1.74
   (S)-Hydroxydecanoyl-CoA ⇌ H2O + (2E)-Decenoyl-CoA  (cytosol)
   Genes: PVU68197.1 and PVU68206.1

17. (S)-Hydroxyoctanoyl-CoA:NAD+ oxidoreductase, EC 1.1.1.35
   NAD + (S)-Hydroxyoctanoyl-CoA ⇌ H+ + NADH + 3-Oxooctanoyl-CoA  (cytosol)
   Genes: PVU68206.1

18. (S)-Hydroxyoctanoyl-CoA hydro-lyase, EC 4.2.1.74
   (S)-Hydroxyoctanoyl-CoA ⇌ H2O + (2E)-Octenoyl-CoA  (cytosol)
   Genes: PVU68197.1 and PVU68206.1

19. (S)-Hydroxyhexanoyl-CoA:NAD+ oxidoreductase, EC 1.1.1.35
   NAD + (S)-Hydroxyhexanoyl-CoA ⇌ H+ + NADH + 3-Oxohexanoyl-CoA  (cytosol)
   Genes: PVU68206.1

20. (S)-Hydroxyhexanoyl-CoA hydro-lyase, EC 4.2.1.74
   (S)-Hydroxyhexanoyl-CoA ⇌ H2O + (2E)-Hexenoyl-CoA  (cytosol)
   Genes: PVU68197.1 and PVU68206.1

21. Hexanoyl-CoA:(acceptor) 2,3-oxidoreductase, EC 1.3.8.1
   H+ + FAD + Hexanoyl-CoA ⇌ FADH2 + (2E)-Hexenoyl-CoA  (cytosol)
   Genes: PVU68138.1

22. 3alpha,7alpha,24-trihydroxy-5beta-cholestanoyl-CoA:NAD+ oxidoreductase, EC 1.1.1.35
   NAD + 3alpha,7alpha,24-Trihydroxy-5beta-cholestanoyl-CoA ⇌ H+ + NADH + 3alpha,7alpha-Dihydroxy-5beta-24-oxocholestanoyl-CoA  (cytosol)
   Genes: PVU68206.1

23. 3alpha,7alpha,12alpha,24-tetrahydroxy-5beta-cholestanoyl-CoA:NAD+ oxidoreductase, EC 1.1.1.35
   NAD + 3alpha,7alpha,12alpha,24-Tetrahydroxy-5beta-cholestanoyl-CoA ⇌ H+ + NADH + 3alpha,7alpha,12alpha-Trihydroxy-5beta-24-oxocholestanoyl-CoA  (cytosol)
   Genes: PVU68206.1

24. 3alpha,7alpha,12alpha,24-tetrahydroxy-5beta-cholestanoyl-CoA:NAD+ oxidoreductase, EC 1.1.1.35
   NAD + (24R,25R)-3alpha,7alpha,12alpha,24-Tetrahydroxy-5beta-cholestan-26- oyl-CoA ⇌ H+ + NADH + 3alpha,7alpha,12alpha-Trihydroxy-5beta-24-oxocholestanoyl-CoA  (cytosol)
   Genes: PVU68206.1

25. (3S)-3-Hydroxyacyl-CoA:NAD+ oxidoreductase, EC 1.1.1.35
   NAD + (Hydroxymethylphenyl)succinyl-CoA ⇌ H+ + NADH + Benzoylsuccinyl-CoA  (cytosol)
   Genes: PVU68206.1

26. cis-2-Methyl-5-isopropylhexa-2,5-dienoyl-CoA hydro-lyase, EC 4.2.1.17
   H2O + cis-2-Methyl-5-isopropylhexa-2,5-dienoyl-CoA ⇌ 3-Hydroxy-2,6-dimethyl-5-methylene-heptanoyl-CoA  (cytosol)
   Genes: PVU68197.1 and PVU68206.1

27. trans-2-Methyl-5-isopropylhexa-2,5-dienoyl-CoA hydro-lyase, EC 4.2.1.17
   H2O + trans-2-Methyl-5-isopropylhexa-2,5-dienoyl-CoA ⇌ 3-Hydroxy-2,6-dimethyl-5-methylene-heptanoyl-CoA  (cytosol)
   Genes: PVU68197.1 and PVU68206.1

28. (S)-3-hydroxyacyl-CoA:NAD+ oxidoreductase, EC 1.1.1.35
   H+ + NADH + 3-Oxoadipyl-CoA → NAD + (3S)-3-Hydroxyadipyl-CoA  (cytosol)
   Genes: PVU68206.1

29. (3S)-3-hydroxyacyl-CoA hydro-lyase, EC 4.2.1.17
   H2O + 5-Carboxy-2-pentenoyl-CoA ⇌ H+ + (3S)-3-Hydroxyadipyl-CoA  (cytosol)
   Genes: PVU68197.1 and PVU68206.1

30. (3S)-3-Hydroxyacyl-CoA:NAD+ oxidoreductase, EC 1.1.1.35
   NAD + (S)-3-Hydroxyacyl-CoA ⇌ H+ + NADH + 3-Oxoacyl-CoA  (cytosol)
   Genes: PVU68206.1

31. (3S)-3-Hydroxyacyl-CoA hydro-lyase, EC 4.2.1.74
   (S)-3-Hydroxyacyl-CoA ⇌ H2O + trans-2-Enoyl-CoA  (cytosol)
   Genes: PVU68197.1 and PVU68206.1

32. (3R)-3-Hydroxyacyl-CoA hydro-lyase, EC 4.2.1.17
   (R)-3-Hydroxyacyl-CoA ⇌ H2O + cis-2,3-Dehydroacyl-CoA  (cytosol)
   Genes: PVU68197.1 and PVU68206.1

33. (S)-3-Hydroxytetradecanoyl-CoA:NAD+ oxidoreductase, EC 1.1.1.35
   H+ + NADH + 3-Oxotetradecanoyl-CoA → NAD + (S)-3-Hydroxytetradecanoyl-CoA  (cytosol)
   Genes: PVU68206.1

34. (S)-3-Hydroxytetradecanoyl-CoA hydro-lyase, EC 4.2.1.74
   (S)-3-Hydroxytetradecanoyl-CoA ⇌ H2O + (2E)-Tetradecenoyl-CoA  (cytosol)
   Genes: PVU68197.1 and PVU68206.1

35. rxn07679, EC 4.2.1.74
   3-Hydroxy-OPC8-CoA ⇌ H2O + trans-2-Enoyl-OPC8-CoA  (cytosol)
   Genes: PVU68197.1 and PVU68206.1

36. rxn07680, EC 1.1.1.35
   NAD + 3-Hydroxy-OPC8-CoA ⇌ H+ + NADH + 3-Oxo-OPC8-CoA  (cytosol)
   Genes: PVU68206.1

37. rxn07683, EC 4.2.1.74
   3-Hydroxy-OPC6-CoA ⇌ H2O + trans-2-Enoyl-OPC6-CoA  (cytosol)
   Genes: PVU68197.1 and PVU68206.1

38. rxn07684, EC 1.1.1.35
   NAD + 3-Hydroxy-OPC6-CoA ⇌ H+ + NADH + 3-Oxo-OPC6-CoA  (cytosol)
   Genes: PVU68206.1

39. rxn07687, EC 4.2.1.74
   3-Hydroxy-OPC4-CoA ⇌ H2O + trans-2-Enoyl-OPC4-CoA  (cytosol)
   Genes: PVU68197.1 and PVU68206.1

40. rxn07688, EC 1.1.1.35
   NAD + 3-Hydroxy-OPC4-CoA ⇌ H+ + NADH + 3-Oxo-OPC4-CoA  (cytosol)
   Genes: PVU68206.1

41. 3-hydroxy-5-methylhex-4-enoyl-CoA hydro-lyase, EC 4.2.1.17
   H2O + (2E)-5-Methylhexa-2,4-dienoyl-CoA ⇌ 3-Hydroxy-5-methylhex-4-enoyl-CoA  (cytosol)
   Genes: PVU68197.1 and PVU68206.1

42. 3-hydroxy-5-methylhex-4-enoyl-CoA:NAD+ oxidoreductase, EC 1.1.1.35
   NAD + 3-Hydroxy-5-methylhex-4-enoyl-CoA ⇌ H+ + NADH + 5-Methyl-3-oxo-4-hexenoyl-CoA  (cytosol)
   Genes: PVU68206.1

43. 3-hydroxyacyl-CoA dehydratase (3-hydroxyoctadecanoyl-CoA), EC 4.2.1.17
   (S)-3-Hydroxyoctadecanoyl-CoA ⇌ H2O + (2E)-Octadecenoyl-CoA  (cytosol)
   Genes: PVU68197.1 and PVU68206.1

44. 3-hydroxyacyl-CoA dehydrogenase (3-oxooctadecanoyl-CoA), EC 1.1.1.35
   NAD + (S)-3-Hydroxyoctadecanoyl-CoA → H+ + NADH + 3-Oxostearoyl-CoA  (cytosol)
   Genes: PVU68206.1

45. 3-Hydroxy-2-methylpropanoate:NAD+ oxidoreductase, EC 1.1.1.35
   NAD + (2R)-3-hydroxy-2-methylpropanoate ⇌ H+ + NADH + (2S)-2-methyl-3-oxopropanoate  (cytosol)
   Genes: PVU68206.1

Subsystem: valproate beta-oxidation